One subsystem of Lactobacillus johnsonii strain UMNLJ22 (Tjmoutinho/Lactobacillus), a genome-scale metabolic model of Lactobacillus johnsonii: 4 reactions and 3 genes.
The model file names no subsystems; reactions are grouped by the subsystem or pathway that their identifiers have in BiGG, VMH, KEGG or MetaCyc, so a group may be only a fragment of its pathway.

1. L-tyrosine carboxy-lyase (tyramine-forming), EC 4.1.1.25, 4.1.1.28
   H+ + L-Tyrosine → CO2 + Tyramine  (cytosol)
   Genes: 33959_._306_._peg_._1346

2. 3,4-Dihydroxy-L-phenylalanine carboxy-lyase, EC 4.1.1.25, 4.1.1.28
   H+ + L-Dopa ⇌ CO2 + Dopamine  (cytosol)
   Genes: 33959_._306_._peg_._1346

3. 4-Hydroxyphenylpyruvate:oxygen oxidoreductase (decarboxylating), EC 1.2.3.13
   O2 + 2 p-hydroxyphenylpyruvate ⇌ 2 CO2 + 2 4-Hydroxyphenylacetate  (cytosol)
   Genes: 33959_._306_._peg_._414

4. 3,4-Dihydroxyphenylethyleneglycol:NAD+ oxidoreductase, EC 1.1.1.1
   NAD + 3,4-Dihydroxyphenylethyleneglycol ⇌ NADH + H+ + 3,4-Dihydroxymandelaldehyde  (cytosol)
   Genes: 33959_._306_._peg_._99

Subsystem: Tyrosine metabolism